AGORA 1.03 Arcobacter butzleri RM4018: Propanoate metabolism
Organism: Arcobacter butzleri RM4018
11 reactions and 12 genes.

1. 2-Hydroxybutyrate:NAD+ Oxidoreductase (2HBO), EC 1.1.1.27
   2-Hydroxybutyrate + Nicotinamide adenine dinucleotide <-> 2-Oxobutanoate + proton + Nicotinamide adenine dinucleotide - reduced  (cytosol)
   Genes: g.1095.peg.1364

2. Acetoacetyl Coenzyme A:Acetate Coa-Transferase (AACOAT), EC 6.2.1.16
   acetoacetate + ATP + Coenzyme A -> Acetoacetyl-CoA + AMP + Diphosphate  (cytosol)
   Genes: g.1095.peg.963 and unknown gene

3. 2-Methylisocitrate Dehydratase (MICITDr), EC 4.2.1.99
   (Z)-but-2-ene-1,2,3-tricarboxylate + Water <-> (2S,3R)-3-hydroxybutane-1,2,3-tricarboxylate  (cytosol)
   Genes: g.1095.peg.624

4. methylisocitrate lyase (MCITL2), EC 4.1.3.30
   (2S,3R)-3-hydroxybutane-1,2,3-tricarboxylate <-> pyruvate + Succinate  (cytosol)
   Genes: g.1095.peg.1665

5. Malonyl CoA pyruvate carboxytransferase (MALCOAPYRCT)
   Malonyl-CoA + pyruvate <-> Acetyl-CoA + Oxaloacetate  (cytosol)
   Genes: g.1095.peg.1743

6. 2-Methylcitrate Synthase (MCITS), EC 2.3.3.5
   Water + Oxaloacetate + Propanoyl-CoA -> 2-methylcitrate(3-) + Coenzyme A + proton  (cytosol)
   Genes: g.1095.peg.1976

7. S 2 Methyl 3 oxopropanoyl CoA pyruvate carboxyltransferase (PYRCT)
   (S)-methylmalonyl-CoA(5-) + pyruvate <-> Oxaloacetate + Propanoyl-CoA  (cytosol)
   Genes: g.1095.peg.1743

8. Phosphate acetyltransferase (PTA2), EC 2.3.1.222, 2.3.1.8
   hydrogenphosphate + Propanoyl-CoA -> Coenzyme A + Propanoyl phosphate  (cytosol)
   Genes: g.1095.peg.1317

9. Propionate kinase (PPAKr), EC 2.7.2.15
   ADP + Propanoyl phosphate <-> ATP + propionate  (cytosol)
   Genes: g.1095.peg.1726 or g.1095.peg.1779 or g.1095.peg.1191

10. Acetate Coenzyme A Ligase (ADP-Forming) (ACCOAL), EC 6.2.1.13
   ATP + Coenzyme A + propionate -> ADP + hydrogenphosphate + Propanoyl-CoA  (cytosol)
   Genes: g.1095.peg.96 and unknown gene

11. 3-Oxopropanoate:NADP+ oxidoreductase (decarboxylating, CoA-acetylating) (MMSAD5)
   Coenzyme A + 3-oxopropanoate + Nicotinamide adenine dinucleotide phosphate <-> proton + Malonyl-CoA + Nicotinamide adenine dinucleotide phosphate - reduced  (cytosol)
   Genes: g.1095.peg.701